Ubiquinone and other terpenoid-quinone biosynthesis in Bibersteinia trehalosi USDA-ARS-USMARC-192
Subsystem of KBase model GCF_000347595.1, a genome-scale metabolic model of Bibersteinia trehalosi USDA-ARS-USMARC-192. It holds 18 reactions and 18 genes.
The model file names no subsystems; reactions are grouped by the subsystem or pathway that their identifiers have in BiGG, VMH, KEGG or MetaCyc, so a group may be only a fragment of its pathway.

- S-Adenosyl-L-methionine + 2-Octaprenyl-6-methoxy-1,4-benzoquinone → S-Adenosyl-homocysteine + H+ + 2-Octaprenyl-3-methyl-6-methoxy-1,4-benzoquinone in the cytosol. rxn03397_c0 (EC 2.1.1.201), encoded by WQG_RS07470.
- S-Adenosyl-L-methionine + 2-Octaprenyl-3-methyl-5-hydroxy-6-methoxy-1,4-benzoquinone ⇌ S-Adenosyl-homocysteine + H+ + Ubiquinone-8 in the cytosol. 3-demethylubiquinone-9 3-o-methyltransferase (EC 2.1.1.64), encoded by WQG_RS05170.
- S-Adenosyl-L-methionine + 2-Octaprenyl-6-hydroxyphenol ⇌ S-Adenosyl-homocysteine + H+ + 2-Octaprenyl-6-methoxyphenol in the cytosol. S-adenosyl-L-methionine:3-(all-trans-octaprenyl)benzene-1,2-diol 2-O-methyltransferase (EC 2.1.1.222), encoded by WQG_RS05170.
- NADPH + O2 + H+ + 2-Octaprenyl-3-methyl-6-methoxy-1,4-benzoquinone → H2O + NADP + 2-Octaprenyl-3-methyl-5-hydroxy-6-methoxy-1,4-benzoquinone in the cytosol. 2-Octaprenyl-3-methyl-6-methoxy-1,4-benzoquinone ,NADPH2:oxygen oxidoreductase (EC 1.14.13.-), encoded by WQG_RS01000.
- 2-Oxoglutarate + L-Tyrosine ⇌ L-Glutamate + p-hydroxyphenylpyruvate in the cytosol. L-Tyrosine:2-oxoglutarate aminotransferase (EC 2.6.1.1, 2.6.1.5, 2.6.1.57), encoded by (WQG_RS06260 and WQG_RS03175) or (WQG_RS02520 and WQG_RS05610).
- Chorismate → Pyruvate + 4-Hydroxybenzoate in the cytosol. chorismate pyruvate-lyase (4-hydroxybenzoate-forming) (EC 4.1.3.40), encoded by WQG_RS10650.
- 4-Hydroxybenzoate + Solanesyl diphosphate ⇌ PPi + H+ + Nonaprenyl-4-hydroxybenzoate in the cytosol. solanesyl-diphosphate:4-hydroxybenzoate nonaprenyltransferase (EC 2.5.1.39), encoded by WQG_RS05885.
- 4-Hydroxybenzoate + Farnesylfarnesylgeraniol → PPi + H+ + 3-Octaprenyl-4-hydroxybenzoate in the cytosol. all-trans-octaprenyl-diphosphate:4-hydroxybenzoate 3-octaprenyltransferase (EC 2.5.1.-, 2.5.1.39), encoded by WQG_RS05885.
- H+ + 3-Octaprenyl-4-hydroxybenzoate → CO2 + 2-Octaprenylphenol in the cytosol. 3-octaprenyl-4-hydroxybenzoate carboxy-lyase (EC 4.1.1.-), encoded by WQG_RS09815 or WQG_RS06725.
- NADPH + O2 + H+ + 2-Octaprenylphenol → H2O + NADP + 2-Octaprenyl-6-hydroxyphenol in the cytosol. rxn03394 (EC 1.14.13.-), encoded by WQG_RS10485.
- S-Adenosyl-L-methionine + Demethylphylloquinone → S-Adenosyl-homocysteine + H+ + Vitamin K1 in the cytosol. rxn04674 (EC 2.1.1.163), encoded by WQG_RS07470.
- Chorismate ⇌ Isochorismate in the cytosol. Chorismate hydroxymutase (EC 5.4.4.2, 5.4.99.6), encoded by WQG_RS03180.
- 2-Oxoglutarate + H+ + Isochorismate → CO2 + 2-Succinyl-5-enolpyruvyl-6-hydroxy-3-cyclohexene-1-carboxylate in the cytosol. 2-succinyl-5-enolpyruvyl-6-hydroxy-3-cyclohexene-1-carboxylate synthase (EC 2.2.1.9), encoded by WQG_RS10585.
- 2-Succinyl-5-enolpyruvyl-6-hydroxy-3-cyclohexene-1-carboxylate → Pyruvate + SHCHC in the cytosol. 2-succinyl-6-hydroxy-2,4-cyclohexadiene-1-carboxylate synthase (EC 4.2.99.20), encoded by WQG_RS10590.
- SHCHC → H2O + Succinylbenzoate in the cytosol. (1R,6R)-6-hydroxy-2-succinylcyclohexa-2,4-diene-1-carboxylate hydrolyase (2-succinylbenzoate-forming) (EC 4.2.1.113), encoded by WQG_RS04350.
- ATP + CoA + Succinylbenzoate → PPi + AMP + H+ + Succinylbenzoyl-CoA in the cytosol. O-Succinylbenzoate:CoA ligase (AMP-forming) (EC 6.2.1.26), encoded by WQG_RS05770.
- Succinylbenzoyl-CoA → CoA + 1-4-Dihydroxy-2-naphthoate in the cytosol. O-Succinylbenzoyl-CoA 1,4-dihydroxy-2-naphthoate-lyase (EC 4.1.3.36), encoded by WQG_RS10305.
- H+ + Succinylbenzoyl-CoA → H2O + 1,4-Dihydroxy-2-naphthoyl-CoA in the cytosol. 4-(2-carboxyphenyl)-4-oxobutanoyl-CoA dehydratase (cyclizing) (EC 4.1.3.36), encoded by WQG_RS10305.